Lactobacillus ultunensis DSM 16047 (Tjmoutinho/Lactobacillus): Terpenoid backbone biosynthesis
Organism: Lactobacillus ultunensis DSM 16047
9 reactions and 8 genes.
The model file names no subsystems; reactions are grouped by the subsystem or pathway that their identifiers have in BiGG, VMH, KEGG or MetaCyc, so a group may be only a fragment of its pathway.

1. ATP:(R)-mevalonate 5-phosphotransferase (rxn01607_c), EC 2.7.1.36
   ATP + Mevalonic acid <-> ADP + H+ + 5-phosphomevalonate  (cytosol)
   Genes: 525365_._8_._peg_._1474 or 525365_._8_._peg_._2054

2. ATP:(R)-5-phosphomevalonate phosphotransferase (rxn02322_c), EC 2.7.4.2
   ATP + H+ + 5-phosphomevalonate <-> ADP + 5-diphosphomevalonate  (cytosol)
   Genes: 525365_._8_._peg_._1472

3. ATP:(R)-5-diphosphomevalonate carboxy-lyase (adding ATP; isopentenyl-diphosphate-forming) (rxn00829_c), EC 4.1.1.33
   ATP + 5-diphosphomevalonate -> ADP + Phosphate + CO2 + Isopentenyldiphosphate  (cytosol)
   Genes: 525365_._8_._peg_._1473

4. Isopentenyl-diphosphate delta3-delta2-isomerase (rxn00830_c), EC 5.3.3.2
   Isopentenyldiphosphate <-> DMAPP  (cytosol)
   Genes: 525365_._8_._peg_._1471

5. Dimethylallyl-diphosphate:isopentenyl-diphosphate (rxn01213_c), EC 2.5.1.1
   Isopentenyldiphosphate + DMAPP -> PPi + H+ + Geranyldiphosphate  (cytosol)
   Genes: 525365_._8_._peg_._530

6. Geranyl-diphosphate:isopentenyl-diphosphate geranyltrans-transferase (rxn01466_c), EC 2.5.1.10
   Isopentenyldiphosphate + Geranyldiphosphate -> PPi + H+ + Farnesyldiphosphate  (cytosol)
   Genes: 525365_._8_._peg_._530 or 525365_._8_._peg_._530

7. Undecaprenyl diphosphate synthase (rxn09345_c), EC 2.5.1.31
   8 Isopentenyldiphosphate + Farnesyldiphosphate <-> 8 PPi + 8 H+ + Bactoprenyl diphosphate  (cytosol)
   Genes: 525365_._8_._peg_._435

8. (2E,6E)-farnesyl-diphosphate:isopentenyl-diphosphate farnesyltranstransferase (adding 3 isopentenyl units) (rxn13477_c), EC 2.5.1.83
   3 Isopentenyldiphosphate + Farnesyldiphosphate -> 3 PPi + 3 H+ + all-trans-Hexaprenyl diphosphate  (cytosol)

9. (R)-Mevalonate:NAD+ oxidoreductase (CoA-acetylating) (rxn01500_c), EC 1.1.1.88
   2 NAD + CoA + Mevalonic acid <-> 2 NADH + 2 H+ + HMG-CoA  (cytosol)
   Genes: 525365_._8_._peg_._1650

Genes: 525365_._8_._peg_._1471, 525365_._8_._peg_._1473, 525365_._8_._peg_._1474, 525365_._8_._peg_._2054, 525365_._8_._peg_._1650, 525365_._8_._peg_._530, 525365_._8_._peg_._1472, 525365_._8_._peg_._435